Pathway: Benzoate degradation - Streptomyces sp. 769
KEGG pathway stre00362
Organism: Streptomyces sp. 769 (Prokaryotes > Bacteria > Actinomycetota > Streptomyces)
Projected from a reference pathway through KEGG orthologs, so not all of it need apply to this organism.
Class: Metabolism > Xenobiotics biodegradation and metabolism

## Reactions
* 2-Oxo-2,3-dihydrofuran-5-acetate => 3-Oxoadipate. 2-Oxo-2,3-dihydrofuran-5-acetate + H2O <=> 3-Oxoadipate (R02991, EC 3.1.1.24). Catalysed by 3-oxoadipate enol-lactonase: GZL_07095, GZL_08182; 3-oxoadipate enol-lactonase / 4-carboxymuconolactone decarboxylase: GZL_02577.
* Cyclohexane-1-carboxylate => trans-4-Hydroxycyclohexanecarboxylate. Cyclohexane-1-carboxylate + 2 Reduced ferredoxin + Oxygen + 2 H+ <=> trans-4-Hydroxycyclohexanecarboxylate + 2 Oxidized ferredoxin + H2O (R13327, EC 1.14.15.40). Catalysed by 3-phenylpropionate/trans-cinnamate dioxygenase ferredoxin reductase component: GZL_05962, GZL_08483, GZL_08627, GZL_06410.
* 2-Hydroxymuconate <=> gamma-Oxalocrotonate (R03966, EC 5.3.2.6). Catalysed by 4-oxalocrotonate tautomerase: GZL_01793, GZL_01655, GZL_p00205.
* 3-Oxoadipyl-CoA => Succinyl-CoA + Acetyl-CoA. Succinyl-CoA + Acetyl-CoA <=> CoA + 3-Oxoadipyl-CoA (R00829, EC 2.3.1.16). Catalysed by acetyl-CoA acyltransferase: GZL_02787, GZL_06201.
* 3,4-Dihydroxybenzoate => 3-Carboxy-cis,cis-muconate. 3,4-Dihydroxybenzoate + Oxygen <=> 3-Carboxy-cis,cis-muconate (R01631, EC 1.13.11.3). Catalysed by protocatechuate 3,4-dioxygenase, alpha subunit: GZL_02699; protocatechuate 3,4-dioxygenase, beta subunit: GZL_08748, GZL_02700.
* 3-Carboxy-cis,cis-muconate => 2-Carboxy-2,5-dihydro-5-oxofuran-2-acetate. 2-Carboxy-2,5-dihydro-5-oxofuran-2-acetate <=> 3-Carboxy-cis,cis-muconate (R03307, EC 5.5.1.2). Catalysed by 3-carboxy-cis,cis-muconate cycloisomerase: GZL_08749.
* 2-Carboxy-2,5-dihydro-5-oxofuran-2-acetate <=> 2-Oxo-2,3-dihydrofuran-5-acetate. 2-Carboxy-2,5-dihydro-5-oxofuran-2-acetate <=> 2-Oxo-2,3-dihydrofuran-5-acetate + CO2 (R03470, EC 4.1.1.44). Catalysed by 4-carboxymuconolactone decarboxylase: GZL_01611; 3-oxoadipate enol-lactonase / 4-carboxymuconolactone decarboxylase: GZL_02577.
* Parapyruvate => Pyruvate. Parapyruvate <=> 2 Pyruvate (R00008, EC 4.1.3.17). Catalysed by 4-hydroxy-4-methyl-2-oxoglutarate aldolase: GZL_01737, GZL_00903.
* 4-Hydroxybenzoate <=> 3,4-Dihydroxybenzoate. 4-Hydroxybenzoate + Oxygen + NADPH + H+ <=> 3,4-Dihydroxybenzoate + NADP+ + H2O (R01298, EC 1.14.13.2). Catalysed by p-hydroxybenzoate 3-monooxygenase: GZL_02696, GZL_07357.
* 3-Hydroxypimeloyl-CoA => 3-Oxopimeloyl-CoA. 3-Hydroxypimeloyl-CoA + NAD+ <=> 3-Oxopimeloyl-CoA + NADH + H+ (R05305, EC 1.1.1.35). Catalysed by 3-hydroxyacyl-CoA dehydrogenase / enoyl-CoA hydratase / 3-hydroxybutyryl-CoA epimerase: GZL_02023.
* 3-Oxopimeloyl-CoA => Glutaryl-CoA. 3-Oxopimeloyl-CoA + CoA <=> Glutaryl-CoA + Acetyl-CoA (R05586, EC 2.3.1.16). Catalysed by acetyl-CoA acyltransferase: GZL_02787, GZL_06201.
* Glutaryl-CoA => Crotonoyl-CoA. Glutaryl-CoA + Electron-transferring flavoprotein <=> Crotonoyl-CoA + Reduced electron-transferring flavoprotein + CO2 (R02488, EC 1.3.8.6). Catalysed by glutaryl-CoA dehydrogenase: GZL_08865, GZL_06774.
* Crotonoyl-CoA => (S)-3-Hydroxybutanoyl-CoA. (S)-3-Hydroxybutanoyl-CoA <=> Crotonoyl-CoA + H2O (R03026, EC 4.2.1.17). Catalysed by enoyl-CoA hydratase: GZL_08099, GZL_02173, GZL_03298; 3-hydroxyacyl-CoA dehydrogenase / enoyl-CoA hydratase / 3-hydroxybutyryl-CoA epimerase: GZL_02023.
* (S)-3-Hydroxybutanoyl-CoA => Acetoacetyl-CoA. (S)-3-Hydroxybutanoyl-CoA + NADP+ <=> Acetoacetyl-CoA + NADPH + H+ (R01976, EC 1.1.1.157). Catalysed by 3-hydroxybutyryl-CoA dehydrogenase: GZL_04729, GZL_03365, GZL_08814, GZL_07103, GZL_02319.
* Acetoacetyl-CoA => Acetyl-CoA. 2 Acetyl-CoA <=> CoA + Acetoacetyl-CoA (R00238, EC 2.3.1.16, 2.3.1.9). Catalysed by acetyl-CoA C-acetyltransferase: GZL_05376, GZL_03349, GZL_07424, GZL_06168, GZL_01214, GZL_02024; acetyl-CoA acyltransferase: GZL_02787, GZL_06201.
* 4-Carboxy-4-hydroxy-2-oxoadipate <=> Oxaloacetate + Pyruvate (R00350, EC 4.1.3.17). Catalysed by 4-hydroxy-4-methyl-2-oxoglutarate aldolase: GZL_01737, GZL_00903.

## Compounds on the reference map, across all species
Pyruvate; Acetyl-CoA; Oxaloacetate; Acetaldehyde; Catechol; Succinyl-CoA; Phenol; 4-Hydroxybenzoate; Benzoate; 2,3-Dihydroxybenzoate; 3,4-Dihydroxybenzoate; Acetoacetyl-CoA; Benzoyl-CoA; Glutaryl-CoA; Hydroquinone; 3-Hydroxybenzoate; 2-Hydroxy-2,4-pentadienoate; 2,5-Dihydroxybenzoate; 2-Hydroxymuconate semialdehyde; 3-Oxoadipate; Crotonoyl-CoA; Pimeloyl-CoA; (S)-3-Hydroxybutanoyl-CoA; 3-Carboxy-cis,cis-muconate; 2-Carboxy-2,5-dihydro-5-oxofuran-2-acetate; Benzene; Resorcinol; 2-Maleylacetate; 3-Oxoadipyl-CoA; Glutaconyl-1-CoA; cis,cis-Muconate; 2-Hydroxymuconate; 4-Methoxybenzoate; Benzene-1,2,4-triol; 4-Hydroxybenzoyl-CoA; gamma-Oxalocrotonate; 2-Oxo-2,3-dihydrofuran-5-acetate; 4-Hydroxy-2-oxopentanoate; 2-Pyrone-4,6-dicarboxylate; 3-Hydroxy-cis,cis-muconate; 4-Oxocyclohexanecarboxylate; cis-1,2-Dihydrobenzene-1,2-diol; 4-Carboxy-4-hydroxy-2-oxoadipate; (1E,3E)-4-Hydroxybuta-1,3-diene-1,2,4-tricarboxylate; trans-4-Hydroxycyclohexanecarboxylate; (1E)-4-Oxobut-1-ene-1,2,4-tricarboxylate; 3-Carboxy-2-hydroxymuconate semialdehyde; 4-Carboxy-2-hydroxymuconate semialdehyde; 3-Carboxy-2,5-dihydro-5-oxofuran-2-acetate; 2-Hydroxy-2-hydropyrone-4,6-dicarboxylate; Parapyruvate; 4-Methylene-2-oxoglutarate; (1R,6S)-1,6-Dihydroxycyclohexa-2,4-diene-1-carboxylate; Cyclohexa-1,5-diene-1-carbonyl-CoA; 2-Aminobenzenesulfonate; 3-Sulfocatechol; 3-Hydroxypimeloyl-CoA; 3-Oxopimeloyl-CoA; 6-Carboxyhex-2-enoyl-CoA; 6-Hydroxycyclohex-1-ene-1-carbonyl-CoA; Cyclohexa-2,5-diene-1-carbonyl-CoA; Cyclohexa-1,4-diene-1-carbonyl-CoA; Cyclohex-1-ene-1-carbonyl-CoA; 2-Hydroxycyclohexane-1-carbonyl-CoA; 2-Oxocyclohexane-1-carbonyl-CoA; 6-Oxocyclohex-1-ene-1-carbonyl-CoA; Cyclohexane-1-carboxylate; Cyclohexane-1-carbonyl-CoA; 5-Carboxy-2-pentenoyl-CoA; (S)-5-Oxo-2,5-dihydrofuran-2-acetate; 3,4-Didehydroadipyl-CoA; 3,4-Didehydroadipyl-CoA semialdehyde; 2,3-Epoxy-2,3-dihydrobenzoyl-CoA; 2,6-Dihydroxybenzoate; cis-4-Hydroxycyclohexane-1-carboxylate; 4-Oxocyclohex-2-ene-1-carboxylate; 4-Oxocyclohex-2,5-dienecarboxylate

## Related pathways
* Glycolysis / Gluconeogenesis; Citrate cycle (TCA cycle); Tyrosine metabolism; Phenylalanine metabolism; Chlorocyclohexane and chlorobenzene degradation; Aminobenzoate degradation; Folate biosynthesis
